A KEGG organism pathway
Organism: Corynebacterium diphtheriae VA01 (Prokaryotes > Bacteria > Actinomycetota > Corynebacterium)
Derived from the reference map by orthology, which does not show that the pathway is active here.
Only part of this genome's gene assignments is listed here.

[Reaction sequence 1]
(1) 3-Phospho-D-glycerate => 3-Phosphonooxypyruvate. 3-Phospho-D-glycerate + NAD+ <=> 3-Phosphonooxypyruvate + NADH + H+ (R01513, EC 1.1.1.95). Catalysed by D-3-phosphoglycerate dehydrogenase / 2-oxoglutarate reductase: serA (CDVA01_0977).
(2) 3-Phosphonooxypyruvate => O-Phospho-L-serine. O-Phospho-L-serine + 2-Oxoglutarate <=> 3-Phosphonooxypyruvate + L-Glutamate (R04173, EC 2.6.1.52). Catalysed by phosphoserine aminotransferase: serC (CDVA01_0670).
(3) O-Phospho-L-serine => L-Serine. O-Phospho-L-serine + H2O <=> L-Serine + Orthophosphate (R00582, EC 3.1.3.3). Catalysed by phosphoserine phosphatase: serB (CDVA01_1710).

[Reaction sequence 2 (genes listed for only part of it)]
(1) D-Ribulose 5-phosphate + Formaldehyde => D-arabino-Hex-3-ulose 6-phosphate. Reaction R05338.
(2) D-arabino-Hex-3-ulose 6-phosphate => D-Fructose 6-phosphate. Reaction R05339.
(3) D-Fructose 6-phosphate => D-Fructose 1,6-bisphosphate. ATP + D-Fructose 6-phosphate <=> ADP + D-Fructose 1,6-bisphosphate (R00756, EC 2.7.1.11). Catalysed by ATP-dependent phosphofructokinase / diphosphate-dependent phosphofructokinase: pfkA (CDVA01_0961).
(4) D-Fructose 1,6-bisphosphate <=> D-Glyceraldehyde 3-phosphate. D-Fructose 1,6-bisphosphate <=> Glycerone phosphate + D-Glyceraldehyde 3-phosphate (R01068, EC 4.1.2.13). Catalysed by fructose-bisphosphate aldolase, class II: fda (CDVA01_1913).

[Further reactions]
* Glycine => L-Serine. 5,10-Methylenetetrahydrofolate + Glycine + H2O <=> Tetrahydrofolate + L-Serine (R00945, EC 2.1.2.1). Catalysed by glycine hydroxymethyltransferase: glyA (CDVA01_0805).
* 2-Phospho-D-glycerate <=> Phosphoenolpyruvate. 2-Phospho-D-glycerate <=> Phosphoenolpyruvate + H2O (R00658, EC 4.2.1.11). Catalysed by enolase 1/2/3: eno (CDVA01_0791).
* Phosphoenolpyruvate => Oxaloacetate. Orthophosphate + Oxaloacetate <=> H2O + Phosphoenolpyruvate + CO2 (R00345, EC 4.1.1.31). Catalysed by phosphoenolpyruvate carboxylase: ppc (CDVA01_0995).
* Oxaloacetate => (S)-Malate. (S)-Malate + NAD+ <=> Oxaloacetate + NADH + H+ (R00342, EC 1.1.1.37). Catalysed by malate dehydrogenase: mdh (CDVA01_1659).
* Acetate <=> Acetyl phosphate. ATP + Acetate <=> ADP + Acetyl phosphate (R00315, EC 2.7.2.1). Catalysed by acetate kinase: ackA (CDVA01_1883).
* Acetyl phosphate <=> Acetyl-CoA. Acetyl-CoA + Orthophosphate <=> CoA + Acetyl phosphate (R00230, EC 2.3.1.8). Catalysed by phosphate acetyltransferase: pta (CDVA01_1884).
* (2R)-3-Sulfolactate => 3-Sulfopyruvate. (2R)-3-Sulfolactate + NAD+ <=> 3-Sulfopyruvate + NADH + H+ (R07136, EC 1.1.1.37). Catalysed by malate dehydrogenase: mdh.
* D-Fructose 1,6-bisphosphate => D-Fructose 6-phosphate. D-Fructose 1,6-bisphosphate + H2O <=> D-Fructose 6-phosphate + Orthophosphate (R00762, EC 3.1.3.11). Catalysed by fructose-1,6-bisphosphatase II: fbp (CDVA01_0812).
* L-Serine => 5,10-Methylenetetrahydromethanopterin. L-Serine + 5,6,7,8-Tetrahydromethanopterin <=> 5,10-Methylenetetrahydromethanopterin + Glycine + H2O (R09099, EC 2.1.2.1). Catalysed by glycine hydroxymethyltransferase: glyA.
* 2-Phospho-D-glycerate <=> 3-Phospho-D-glycerate (R01518, EC 5.4.2.11). Catalysed by 2,3-bisphosphoglycerate-dependent phosphoglycerate mutase: gpmA (CDVA01_0282).

Name of this pathway: Methane metabolism - Corynebacterium diphtheriae VA01
KEGG pathway cdv00680
Class: Metabolism > Energy metabolism

[Modules complete in this genome]
* Serine biosynthesis, glycerate-3P => serine (M00020)
